Valine, leucine and isoleucine biosynthesis in Campylobacter fetus subsp. fetus 82-40
Subsystem of 360106.6 (emmamglass/PATHGENN), a genome-scale metabolic model of Campylobacter fetus subsp. fetus 82-40. It holds 16 reactions and 9 genes.
The model file names no subsystems; reactions are grouped by the subsystem or pathway that their identifiers have in BiGG, VMH, KEGG or MetaCyc, so a group may be only a fragment of its pathway.
Gene identifiers with a prefix, such as cff:CFF8240_1752, appear to be sequence matches in KEGG and can belong to other species.

1. Dihydroxy-Acid Dehydratase (rxn27818_c), EC 4.2.1.9
   2,3-Dihydroxy-3-methylvalerate → 3MOP + H2O  (cytosol)
   Genes: cff:CFF8240_1752

2. (S)-2-acetolactate pyruvate-lyase (carboxylating) (rxn30334_c), EC 2.2.1.6, 4.1.3.18
   2 Pyruvate + H+ → CO2 + (2S)-2-hydroxy-2-methyl-3-oxobutanoate  (cytosol)
   Genes: cff:CFF8240_0816 or cff:CFF8240_0817

3. (R)-2,3-Dihydroxy-3-methylbutanoate:NADP+ oxidoreductase (isomerizing) (rxn35351_c), EC 1.1.1.86
   NADPH + H+ + (2S)-2-hydroxy-2-methyl-3-oxobutanoate ⇌ NADP + (2R)-2,3-dihydroxy-3-methylbutanoate  (cytosol)
   Genes: cff:CFF8240_1127

4. (R)-2,3-Dihydroxy-3-methylbutanoate hydro-lyase (rxn35527_c), EC 4.2.1.9
   (2R)-2,3-dihydroxy-3-methylbutanoate → 3-Methyl-2-oxobutanoate + H2O  (cytosol)
   Genes: cff:CFF8240_1752

5. 2-Isopropylmalate Synthase (rxn30151_c), EC 2.3.3.13, 4.1.3.12
   H2O + Acetyl-CoA + 3-Methyl-2-oxobutanoate → 2-Isopropylmalate + CoA + H+  (cytosol)
   Genes: cff:CFF8240_1344 or cff:CFF8240_0690

6. Isopropylmalate Isomerase (rxn27543_c), EC 4.2.1.33
   2-Isopropylmalate ⇌ H2O + 2-Isopropylmaleate  (cytosol)
   Genes: cff:CFF8240_1021 or cff:CFF8240_0195

7. Isopropylmalate Isomerase (rxn33015_c), EC 4.2.1.33
   3-Isopropylmalate ⇌ 2-Isopropylmaleate + H2O  (cytosol)
   Genes: cff:CFF8240_1021 or cff:CFF8240_0195

8. (S)-2-Acetolactate methylmutase (rxn32500_c), EC 1.1.1.86, 5.4.99.3
   (2S)-2-hydroxy-2-methyl-3-oxobutanoate ⇌ 2-Oxo-3-hydroxyisovalerate  (cytosol)
   Genes: cff:CFF8240_1127

9. (R)-2,3-Dihydroxy-3-methylbutanoate:NADP+ oxidoreductase (rxn31783_c), EC 1.1.1.86
   NADP + 2,3-Dihydroxy-isovalerate ⇌ NADPH + H+ + 2-Oxo-3-hydroxyisovalerate  (cytosol)
   Genes: cff:CFF8240_1127

10. (R)-2-Methylmalate Hydro-Lyase (rxn32196_c), EC 4.2.1.35
   D-Citramalate ⇌ H2O + Citraconate  (cytosol)
   Genes: cff:CFF8240_1021 or cff:CFF8240_0195

11. 2-methylmaleate hydratase (rxn33387_c)
   Citraconate + H2O ⇌ D-erythro-3-Methylmalate  (cytosol)
   Genes: cff:CFF8240_1021 or cff:CFF8240_0195

12. (2R,3S)-3-methylmalate:NAD+ oxidoreductase (rxn32091_c), EC 1.1.1.85
   NAD + D-erythro-3-Methylmalate → NADH + CO2 + 2-Oxobutyrate  (cytosol)
   Genes: cff:CFF8240_1020

13. Acetolactate Synthase (rxn27667_c), EC 2.2.1.6
   Pyruvate + H+ + 2-Oxobutyrate ⇌ CO2 + 2-Aceto-2-hydroxybutanoate  (cytosol)
   Genes: cff:CFF8240_0816 or cff:CFF8240_0817

14. (S)-2-Aceto-2-hydroxybutanoate:NADP+ oxidoreductase (isomerizing) (rxn32798_c), EC 1.1.1.86, 5.4.99.3
   2-Aceto-2-hydroxybutanoate ⇌ (R)-3-Hydroxy-3-methyl-2-oxopentanoate  (cytosol)
   Genes: cff:CFF8240_1127

15. (R)-2,3-Dihydroxy-3-methylpentanoate:NADP+ oxidoreductase (rxn31982_c), EC 1.1.1.86
   NADP + 2,3-Dihydroxy-3-methylvalerate ⇌ NADPH + H+ + (R)-3-Hydroxy-3-methyl-2-oxopentanoate  (cytosol)
   Genes: cff:CFF8240_1127

16. (2R,3S)-3-isopropylmalate:NAD+ oxidoreductase (rxn37956_c), EC 1.1.1.85
   NAD + 3-Isopropylmalate ⇌ 2-isopropyl-3-oxosuccinate + NADH + H+  (cytosol)
   Genes: cff:CFF8240_1020

Genes: cff:CFF8240_1752, cff:CFF8240_1344, cff:CFF8240_0690, cff:CFF8240_0816, cff:CFF8240_0817, cff:CFF8240_1021, cff:CFF8240_0195, cff:CFF8240_1127, cff:CFF8240_1020